Pantothenate and CoA biosynthesis in Yersinia pestis
Subsystem of 632.0 (lanl/friendlyNets), a genome-scale metabolic model of Yersinia pestis. It holds 13 reactions and 10 genes.
The model file names no subsystems; reactions are grouped by the subsystem or pathway that their identifiers have in BiGG, VMH, KEGG or MetaCyc, so a group may be only a fragment of its pathway.

1. ATP:pantothenate 4'-phosphotransferase (rxn12510_c0), EC 2.7.1.33
   ATP + PAN => ADP + H+ + 4-phosphopantothenate  (cytosol)
   Genes: AJJ38155.1

2. (R)-4'-Phosphopantothenate:L-cysteine ligase (rxn09177_c0), EC 6.3.2.5
   CTP + 4-phosphopantothenate + L-Cysteine => (R)-4'-Phosphopantothenoyl-L-cysteine + PPi + CMP + 2 H+  (cytosol)
   Genes: AJJ40673.1

3. N-[(R)-4'-Phosphopantothenoyl]-L-cysteine carboxy-lyase (rxn02341_c0), EC 4.1.1.36
   H+ + (R)-4'-Phosphopantothenoyl-L-cysteine => CO2 + Phosphopantetheine  (cytosol)
   Genes: AJJ40673.1

4. ATP:pantetheine-4'-phosphate adenylyltransferase (rxn02175_c0), EC 2.7.7.3
   Phosphopantetheine + ATP => PPi + Dephospho-CoA  (cytosol)
   Genes: AJJ38738.1

5. ATP:dephospho-CoA 3'-phosphotransferase (rxn00100_c0), EC 2.7.1.24
   Dephospho-CoA + ATP => ADP + CoA + H+  (cytosol)
   Genes: AJJ39905.1

6. (R)-4'-Phosphopantothenate:L-cysteine ligase (rxn12512_c0), EC 6.3.2.5, 6.3.2.51
   ATP + L-Cysteine + 4-phosphopantothenate => PPi + AMP + 2 H+ + (R)-4'-Phosphopantothenoyl-L-cysteine  (cytosol)
   Genes: AJJ40673.1

7. (R)-Pantoate:NADP+ 2-oxidoreductase (rxn01790_c0), EC 1.1.1.169
   Pantoate + NADP <=> 2-Dehydropantoate + NADPH + H+  (cytosol)
   Genes: AJJ40693.1

8. 5,10-Methylenetetrahydrofolate:3-methyl-2-oxobutanoate hydroxymethyltransferase (rxn00912_c0), EC 2.1.2.11
   H2O + 3-Methyl-2-oxobutanoate + 5-10-Methylenetetrahydrofolate <=> Tetrahydrofolate + 2-Dehydropantoate  (cytosol)
   Genes: AJJ38303.1

9. ATP:pantothenate 4'-phosphotransferase (rxn02128_c0), EC 2.7.1.33, 2.7.1.34
   Pantetheine + ATP => ADP + H+ + Phosphopantetheine  (cytosol)
   Genes: AJJ38155.1

10. 2,3-Dihydroxy-3-methylbutanoate:NADP+ oxidoreductase (isomerizing) (rxn02186_c0), EC 1.1.1.86
   ALCTT + NADPH + H+ <=> NADP + 2,3-Dihydroxy-isovalerate  (cytosol)
   Genes: AJJ41564.1

11. 2,3-Dihydroxy-3-methylbutanoate hydro-lyase (rxn00898_c0), EC 4.2.1.9
   2,3-Dihydroxy-isovalerate => 3-Methyl-2-oxobutanoate + H2O  (cytosol)
   Genes: AJJ41670.1

12. [Acyl-carrier-protein] 4'-pantetheine-phosphohydrolase (rxn06022_c0), EC 3.1.4.14
   H2O + ACP => apo-ACP + 2 H+ + Phosphopantetheine  (cytosol)
   Genes: AJJ40200.1

13. CoA:apo-[acyl-carrier-protein] pantetheinephosphotransferase (rxn06023_c0), EC 2.7.8.-, 2.7.8.7
   CoA + apo-ACP <=> Adenosine 3-5-bisphosphate + ACP  (cytosol)
   Genes: AJJ39550.1